One subsystem of Gut microbiome atlas model msp_0458, a genome-scale metabolic model of Catenibacterium mitsuokai (metagenomic species pangenome msp_0458): 7 reactions.
The model file names no subsystems; reactions are grouped by the subsystem or pathway that their identifiers have in BiGG, VMH, KEGG or MetaCyc, so a group may be only a fragment of its pathway.

1. 2,5-dioxopentanoate:NADP+ 5-oxidoreductase, EC 1.2.1.26
   H2O + NADP + 2,5-Dioxopentanoate => NADPH + 2-Oxoglutarate + 2 H+  (cytosol)

2. D-xylose:NAD+ 1-oxidoreductase, EC 1.1.1.175, 1.1.1.121
   NAD + Xylose <=> NADH + H+ + D-Xylonolactone  (cytosol)

3. D-xylose:NADP+ 1-oxidoreductase, EC 1.1.1.179
   NADP + Xylose <=> NADPH + H+ + D-Xylonolactone  (cytosol)

4. L-Arabinose ketol-isomerase, EC 5.3.1.4
   L-Arabinose <=> L-Ribulose  (cytosol)

5. D-Mannonate:NAD+ 5-oxidoreductase, EC 1.1.1.57
   NAD + D-Mannonate <=> NADH + H+ + D-Fructuronate  (cytosol)

6. D-mannonate hydro-lyase, EC 4.2.1.8
   D-Mannonate => H2O + 2-keto-3-deoxygluconate  (cytosol)

7. beta-D-Glucuronoside glucuronosohydrolase, EC 3.2.1.31
   H2O + Glucuronide => Alcohol + Glucuronate  (cytosol)

Subsystem: Pentose and glucuronate interconversions